Zeatin biosynthesis in Salmonella bongori (strain ATCC 43975 / DSM 13772 / NCTC 12419)
Subsystem of Path2Models BMID000000140989, a genome-scale metabolic model of Salmonella bongori (strain ATCC 43975 / DSM 13772 / NCTC 12419). It holds 1 reaction and 1 gene.
The model assigns no subsystems; reactions are grouped by the KEGG pathway of their KEGG reaction, so a group may be only a fragment of its pathway. Arrows are two-way because the pipeline did not curate directions.

reaction | equation | compartment | EC | gene rule | PMID
MNXR59223_i: delta2-isopentenyl-diphosphate:tRNA isopentenyltransferase | Dimethylallyl diphosphate + polynucleotide ⇌ diphosphate(3-) + tRNA containing 6-isopentenyladenosine | intracellular | 2.5.1.75, 2.5.1.8 | miaA | -